A KEGG organism pathway
Organism: Acetobacter pasteurianus IFO 3283-22 (Prokaryotes > Bacteria > Alphaproteobacteria > Acetobacter)
Genes are placed on KEGG's reference pathway by orthology. The organism may not use every step.

Reactions:
- Primary alcohol <=> Aldehyde. Primary alcohol + NAD+ <=> Aldehyde + NADH + H+ (R00623, EC 1.1.1.1). Catalysed by S-(hydroxymethyl)glutathione dehydrogenase / alcohol dehydrogenase: APA22_12700; alcohol dehydrogenase, propanol-preferring: APA22_00250, APA22_08590.
- Aldehyde <=> Fatty acid. Aldehyde + NAD+ + H2O <=> Fatty acid + NADH + H+ (R00631, EC 1.2.1.3). Catalysed by aldehyde dehydrogenase (NAD+): APA22_20430.

The pathway described above: Fatty acid degradation - Acetobacter pasteurianus IFO 3283-22
KEGG pathway apq00071
Class: Metabolism > Lipid metabolism
